Naphthalene degradation in Liquorilactobacillus oeni DSM 19972
Subsystem of Lactobacillus oeni DSM 19972 (Tjmoutinho/Lactobacillus), a genome-scale metabolic model of Liquorilactobacillus oeni DSM 19972. It holds 7 reactions and 2 genes.
The model file names no subsystems; reactions are grouped by the subsystem or pathway that their identifiers have in BiGG, VMH, KEGG or MetaCyc, so a group may be only a fragment of its pathway.

1. rxn04723 (rxn04723_c), EC 1.2.1.-
   H2O + NAD + 3-Methylsalicylaldehyde <-> NADH + 2 H+ + 3-Methylsalicylate  (cytosol)
   Genes: 1423777_._3_._peg_._1816

2. (2-naphthyl)methanol:NAD+ oxidoreductase (rxn04736_c), EC 1.1.1.1
   NAD + (2-Naphthyl)methanol <-> NADH + H+ + 2-Naphthaldehyde  (cytosol)
   Genes: 1423777_._3_._peg_._1183

3. rxn04737 (rxn04737_c), EC 1.2.1.-
   H2O + NAD + 2-Naphthaldehyde <-> NADH + 2 H+ + 2-Naphthoic acid  (cytosol)
   Genes: 1423777_._3_._peg_._1816

4. salicylaldehyde:NAD+ oxidoreductase (rxn02107_c), EC 1.2.1.-, 1.2.1.65
   H2O + NAD + Salicylaldehyde <-> NADH + 2 H+ + SALC  (cytosol)
   Genes: 1423777_._3_._peg_._1816

5. 1-hydroxymethylnaphthalene:NAD+ oxidoreductase (rxn04726_c), EC 1.1.1.1
   NAD + 1-Naphthalenemethanol <-> NADH + H+ + 1-Naphthaldehyde  (cytosol)
   Genes: 1423777_._3_._peg_._1183

6. rxn04727 (rxn04727_c), EC 1.2.1.-
   H2O + NAD + 1-Naphthaldehyde <-> NADH + 2 H+ + 1-Naphthoic acid  (cytosol)
   Genes: 1423777_._3_._peg_._1816

7. rxn04744 (rxn04744_c), EC 1.2.1.-
   H2O + NAD + 4-Hydroxymethylsalicylaldehyde <-> NADH + 2 H+ + 4-Hydroxymethylsalicylate  (cytosol)
   Genes: 1423777_._3_._peg_._1816

Genes: 1423777_._3_._peg_._1816, 1423777_._3_._peg_._1183